bin_133 (David-Lee86/min-com-choc): adenine salvage
Organism: an organism or community that the file does not name
3 reactions and 6 genes.

reaction | equation | compartment | EC | gene rule | PMID
AMP:pyrophosphate phosphoribosyltransferase | adenine + 5-phospho-α-D-ribose 1-diphosphate -> AMP + diphosphate | cytosol | - | bin_133_contig3_17873_18397_+ | -
Adenine aminohydrolase | H+ + H2O + adenine -> ammonium + hypoxanthine | cytosol | - | (bin_133_contig7_70217_71506_-) or (bin_133_contig7_71569_71892_-) | -
IMP:pyrophosphate phosphoribosyltransferase | hypoxanthine + 5-phospho-α-D-ribose 1-diphosphate -> IMP + diphosphate | cytosol | - | (bin_133_contig4_401092_401496_-) or (bin_133_contig13_9930_10505_-) or (bin_133_contig13_10483_11883_-) | -

Genes: bin_133_contig3_17873_18397_+, bin_133_contig4_401092_401496_-, bin_133_contig13_9930_10505_-, bin_133_contig13_10483_11883_-, bin_133_contig7_70217_71506_-, bin_133_contig7_71569_71892_-